output_orthofinder_from_HS (PaulineGHG/aucomana): L-serine biosynthesis I
Organism: an organism or community that the file does not name
3 reactions and 4 genes.

1. phosphoglycerate dehydrogenase (PGLYCDEHYDROG-RXN)
   3-phospho-D-glycerate + NAD+ <=> H+ + 3-phosphooxypyruvate + NADH  (cytosol)
   Genes: c3494

2. leucyl/phenylalanyl-tRNA--protein transferase (PSERTRANSAM-RXN)
   O-phospho-L-serine + 2-oxoglutarate <=> L-glutamate + 3-phosphooxypyruvate  (cytosol)
   Genes: (c1045) or (c1022)

3. phosphoserine phosphatase (RXN0-5114)
   O-phospho-L-serine + H2O => L-serine + phosphate  (cytosol)
   Genes: c5473